A KEGG organism pathway
Organism: Streptococcus dysgalactiae subsp. equisimilis GGS_124 (Prokaryotes > Bacteria > Bacilli > Streptococcus)
Projected from a reference pathway through KEGG orthologs, so not all of it need apply to this organism.

[Reaction sequence 1 (genes listed for only part of it)]
(1) Phosphoenolpyruvate + D-Erythrose 4-phosphate => 2-Dehydro-3-deoxy-D-arabino-heptonate 7-phosphate. Phosphoenolpyruvate + D-Erythrose 4-phosphate + H2O <=> 2-Dehydro-3-deoxy-D-arabino-heptonate 7-phosphate + Orthophosphate (R01826, EC 2.5.1.54). Catalysed by 3-deoxy-7-phosphoheptulonate synthase: aroA.2 (SDEG_1571).
(2) 2-Dehydro-3-deoxy-D-arabino-heptonate 7-phosphate => 3-Dehydroquinate. 2-Dehydro-3-deoxy-D-arabino-heptonate 7-phosphate <=> 3-Dehydroquinate + Orthophosphate (R03083, EC 4.2.3.4). Catalysed by 3-dehydroquinate synthase: aroB (SDEG_1572).
(3) 3-Dehydroquinate <=> 3-Dehydroshikimate. 3-Dehydroquinate <=> 3-Dehydroshikimate + H2O (R03084, EC 4.2.1.10). Catalysed by 3-dehydroquinate dehydratase I: aroD (SDEG_0775).
(4) 3-Dehydroshikimate <=> Shikimate. Reaction R02413. No gene is listed for this step.
(5) Shikimate => Shikimate 3-phosphate. ATP + Shikimate <=> ADP + Shikimate 3-phosphate (R02412, EC 2.7.1.71). Catalysed by shikimate kinase: aroK (SDEG_1352).
(6) Shikimate 3-phosphate <=> 5-O-(1-Carboxyvinyl)-3-phosphoshikimate. Phosphoenolpyruvate + Shikimate 3-phosphate <=> Orthophosphate + 5-O-(1-Carboxyvinyl)-3-phosphoshikimate (R03460, EC 2.5.1.19). Catalysed by 3-phosphoshikimate 1-carboxyvinyltransferase: SDEG_1353.
(7) 5-O-(1-Carboxyvinyl)-3-phosphoshikimate => Chorismate. 5-O-(1-Carboxyvinyl)-3-phosphoshikimate <=> Chorismate + Orthophosphate (R01714, EC 4.2.3.5). Catalysed by chorismate synthase: aroF (SDEG_0776).

[Further reactions]
* Chorismate => Anthranilate. Chorismate + Ammonia <=> Anthranilate + Pyruvate + H2O (R00985, EC 4.1.3.27). Catalysed by anthranilate synthase component II: SDEG_0216.
* Chorismate => Anthranilate. Chorismate + L-Glutamine <=> Anthranilate + Pyruvate + L-Glutamate (R00986, EC 4.1.3.27). Catalysed by anthranilate synthase component II: SDEG_0216.
* Chorismate <=> Prephenate (R01715, EC 5.4.99.5). Catalysed by chorismate mutase: cm (SDEG_0694).

The pathway described above: Phenylalanine, tyrosine and tryptophan biosynthesis - Streptococcus dysgalactiae subsp. equisimilis GGS_124
KEGG pathway sds00400
Class: Metabolism > Amino acid metabolism
